35814.53 (emmamglass/ProbioticsAndWomensHealth): Arginine and proline metabolism
Organism: Bordetella holmesii
35 reactions and 49 genes.
The model file names no subsystems; reactions are grouped by the subsystem or pathway that their identifiers have in BiGG, VMH, KEGG or MetaCyc, so a group may be only a fragment of its pathway.
The model names genes by KEGG entries, such as bho:D560_3614. These are probably homologs, not this organism's own genes.

1. HPROa (rxn30397_c), EC 1.5.1.2
   trans-4-Hydroxy-L-proline + NAD ⇌ 3-Hydroxy-L-1-pyrroline-5-carboxylate + NADH + 2 H+  (cytosol)
   Genes: bho:D560_3614 or aka:TKWG_11425

2. L-hydroxyproline dehydrogenase (NADP) (rxn30398_c), EC 1.5.1.2
   NADP + trans-4-Hydroxy-L-proline ⇌ NADPH + 2 H+ + 3-Hydroxy-L-1-pyrroline-5-carboxylate  (cytosol)
   Genes: bho:D560_3614 or aka:TKWG_11425

3. 4-Aminobutyraldehyde:NAD+ oxidoreductase (rxn33132_c), EC 1.2.1.3
   4-Aminobutanal + H2O + NADP ⇌ GABA + NADPH + 2 H+  (cytosol)
   Genes: sld:T261_0279 or bhm:D558_3789 or bho:D560_1345

4. 1-pyrroline dehydrogenase (rxn30209_c), EC 1.2.1.-, 1.2.1.19, 1.2.1.3
   H2O + NAD + 4-Aminobutanal ⇌ NADH + 2 H+ + GABA  (cytosol)
   Genes: sld:T261_0279 or bhm:D558_3789 or bho:D560_1345

5. Acetyl-Coa:Putrescine N-Acetyltransferase (rxn00855_c), EC 2.3.1.57
   Putrescine + Acetyl-CoA → N-Acetylputrescine + CoA + H+  (cytosol)
   Genes: bho:D560_2648 or sesp:BN6_25030 or bpdz:BBN53_07575 or ssyi:EKG83_11280

6. N-Acetylputrescine:oxygen (rxn31997_c), EC 1.4.3.4
   H2O + O2 + N-Acetylputrescine → NH3 + H2O2 + N4-Acetylaminobutanal  (cytosol)
   Genes: pll:I858_001785 or aprs:BI364_15560

7. N4-Acetylaminobutanal:NAD+ oxidoreductase (rxn33696_c), EC 1.2.1.3
   N4-Acetylaminobutanal + H2O + NAD ⇌ 4-Acetamidobutanoate + NADH + 2 H+  (cytosol)
   Genes: sld:T261_0279 or bhm:D558_3789 or bho:D560_1345

8. ARGDC (rxn35371_c), EC 4.1.1.19
   L-Arginine + H+ ⇌ Agmatine + CO2  (cytosol)
   Genes: bhm:D558_0502 or bho:D560_0369

9. D-Aspartate:2-oxoglutarate aminotransferase (rxn03426_c), EC 2.6.1.21
   D-Aspartate + 4-Hydroxy-2-oxoglutarate ⇌ 4-Hydroxy-L-glutamate + Oxaloacetate  (cytosol)
   Genes: bhm:D558_1275

10. L-erythro-4-Hydroxyglutamate:NAD+ oxidoreductase (rxn03424_c), EC 1.5.1.12, 1.5.99.8
   NADH + 2 H+ + 4-Hydroxy-L-glutamate ⇌ L-4-Hydroxyglutamatesemialdehyde + H2O + NAD  (cytosol)
   Genes: bho:D560_2737

11. 4-Guanidinobutanamide amidohydrolase (rxn38142_c), EC 3.5.1.4
   4-Guanidinobutanamide + H2O → 4-Guanidinobutanoate + NH3  (cytosol)
   Genes: mvq:MYVA_1393 or vei:Veis_0353 or bho:D560_1654 or btrm:SAMEA390648701189 or cug:C1N91_08475 or bho:D560_0167 or lagg:B0E33_10030

12. rxn05124 (rxn05124_c), EC 1.4.3.-, 1.4.3.M3
   gamma-L-Glutamylputrescine + H2O + O2 → gamma-glutamyl-gamma-butyraldehyde + NH3 + H2O2  (cytosol)
   Genes: bac:BamMC406_5161

13. rxn05126 (rxn05126_c), EC 1.2.1.-
   H2O + NAD + gamma-glutamyl-gamma-butyraldehyde ⇌ gamma-Glutamyl-GABA + NADH + 2 H+  (cytosol)
   Genes: bhm:D558_3570

14. gamma-glutamyl-gamma aminobutyric acid dehydrogenase (rxn05127_c), EC 1.2.1.-
   H2O + NADP + gamma-glutamyl-gamma-butyraldehyde ⇌ NADPH + 2 H+ + gamma-Glutamyl-GABA  (cytosol)
   Genes: bhm:D558_3570

15. N-acetyl-L-citrulline amidohydrolase (rxn28377_c), EC 3.5.1.16
   N-Acetyl-L-citrulline + H2O ⇌ Acetate + Citrulline  (cytosol)
   Genes: bhm:D558_2267 or cmb:CSW64_21615

16. 2-N-acetyl-L-ornithine amidohydrolase (rxn30596_c), EC 3.5.1.14, 3.5.1.16
   N-Acetylornithine + H2O ⇌ Acetate + Ornithine  (cytosol)
   Genes: bhm:D558_2267 or cmb:CSW64_21615

17. Carbamoyl-phosphate:L-ornithine carbamoyltransferase (rxn28051_c), EC 2.1.3.3
   Ornithine + Carbamoylphosphate → Citrulline + Phosphate + H+  (cytosol)
   Genes: csci:HDCHBGLK_00892 or bho:D560_2688

18. 2-N-acetyl-L-ornithine:L-glutamate N-acetyltransferase (rxn38121_c), EC 2.3.1.35
   L-Glutamate + N-Acetylornithine ⇌ Ornithine + N-Acetyl-L-glutamate  (cytosol)
   Genes: bho:D560_1933

19. ARGINASE-RXN (rxn31988_c), EC 3.5.3.1
   H2O + L-Arginine ⇌ Ornithine + Urea  (cytosol)
   Genes: bho:D560_0530

20. L-Ornithine Ammonia-Lyase (Cyclizing; L-Proline-Forming) (rxn00471_c), EC 4.3.1.12
   Ornithine → L-Proline + NH3  (cytosol)
   Genes: bpar:BN117_2038

21. 1-pyrroline-5-carboxylate reductase (rxn38909_c), EC 1.5.1.2
   L-Proline + NADP ⇌ 1-Pyrroline-5-carboxylate + NADPH + 2 H+  (cytosol)
   Genes: bho:D560_3614 or aka:TKWG_11425

22. 1-pyrroline-5-carboxylate reductase (rxn38910_c), EC 1.5.1.2
   NAD + L-Proline ⇌ NADH + 2 H+ + 1-Pyrroline-5-carboxylate  (cytosol)
   Genes: bho:D560_3614 or aka:TKWG_11425

23. Urea:carbon-dioxide ligase (ADP-forming) (rxn35318_c), EC 6.3.4.6
   Urea + ATP + H2CO3 ⇌ ADP + Phosphate + H+ + Allophanate  (cytosol)
   Genes: htq:FRZ44_06530 or vba:IMCC26134_01600

24. Urea-1-carboxylate amidohydrolase (rxn00002_c), EC 3.5.1.54
   Allophanate + H2O + 3 H+ → 2 CO2 + 2 NH3  (cytosol)
   Genes: ndp:E2C04_14660 or bho:D560_2863 or psb:Psyr_2720

25. ACETYLGLUTKIN-RXN (rxn30332_c), EC 2.7.2.8
   N-Acetyl-L-glutamate + ATP ⇌ ADP + n-acetylglutamyl-phosphate  (cytosol)
   Genes: bpdz:BBN53_01795

26. N-Acetyl-G-Glutamyl-Phosphate Reductase, Irreversible, Mitochondrial (rxn30339_c), EC 1.2.1.38
   n-acetylglutamyl-phosphate + NADPH + H+ ⇌ 2-Acetamido-5-oxopentanoate + NADP + Phosphate  (cytosol)
   Genes: bho:D560_2029 or bho:D560_0860

27. 2-N-acetyl-L-ornithine:2-oxoglutarate 5-aminotransferase (rxn30089_c), EC 2.6.1.11
   2-Oxoglutarate + N-Acetylornithine ⇌ L-Glutamate + 2-Acetamido-5-oxopentanoate  (cytosol)
   Genes: bho:D560_1497 or bho:D560_2689

28. Amino-Acid N-Acetyltransferase (rxn33610_c), EC 2.3.1.1
   Acetyl-CoA + L-Glutamate → CoA + H+ + N-Acetyl-L-glutamate  (cytosol)
   Genes: bho:D560_2562 or bho:D560_1933 or avl:AvCA_12020

29. L-erythro-4-Hydroxyglutamate:2-oxoglutarate aminotransferase (rxn32253_c), EC 2.6.1.1, 2.6.1.23
   (2S,4R)-2-amino-4-hydroxypentanedioate + 2-Oxoglutarate ⇌ (2R)-2-hydroxy-4-oxopentanedioate + L-Glutamate  (cytosol)
   Genes: halm:FCF25_00715

30. L-Glutamate 5-semialdehyde:NAD+ oxidoreductase (rxn33820_c), EC 1.2.1.88, 1.5.1.12
   H2O + NAD + L-Glutamate5-semialdehyde ⇌ NADH + L-Glutamate + 2 H+  (cytosol)
   Genes: bho:D560_2737

31. ATP-L-glutamate 5-phosphotransferase (rxn38123_c), EC 2.7.2.11
   ATP + L-Glutamate ⇌ ADP + L-Glutamyl 5-phosphate  (cytosol)
   Genes: bho:D560_1133

32. Glutamate-5-Semialdehyde Dehydrogenase, Glyoxysome (rxn34567_c), EC 1.2.1.41
   L-Glutamyl 5-phosphate + NADPH + H+ → L-Glutamate5-semialdehyde + NADP + Phosphate  (cytosol)
   Genes: bho:D560_0780

33. Creatinine iminohydrolase (rxn02090_c), EC 3.5.4.1, 3.5.4.21
   Creatinine + H2O + H+ ⇌ N-Methylhydantoin + NH3  (cytosol)
   Genes: bho:D560_1648

34. N-Methylimidazolidine-2,4-dione amidohydrolase (ATP-hydrolysing) (rxn02281_c), EC 3.5.2.14
   N-Methylhydantoin + 2 H2O + ATP → N-Carbamoylsarcosine + ADP + Phosphate + 2 H+  (cytosol)
   Genes: dai:Desaci_2910

35. 1-Pyrroline-4-hydroxy-2-carboxylate aminohydrolase (decyclizing) (rxn01635_c), EC 3.5.4.22
   NH3 + 2,5-Dioxopentanoate → 1-Pyrroline-4-hydroxy-2-carboxylate + H2O + H+  (cytosol)
   Genes: pmeg:FNZ07_07540